Arginine and proline metabolism in Solobacterium moorei F0204
Subsystem of AGORA2 Solobacterium moorei F0204, a genome-scale metabolic model of Solobacterium moorei F0204, version 2.01. It holds 14 reactions and 12 genes.

1. acetylglutamate kinase, EC 2.7.2.8
   N-acetyl-L-glutamate(2-) + ATP -> N-acetyl-L-gamma-glutamyl phosphate(3-) + ADP  (cytosol)
   Genes: 706433.3.14.peg

2. Arginine deiminase, EC 3.5.3.6
   L-arginine + H2O -> L-citrulline + Ammonium  (cytosol)
   Genes: ((g.3055.peg.1712)) or ((g.3055.peg.1712))

3. Carbamate kinase, EC 2.7.2.2
   ATP + CO2 + Ammonium <-> ADP + Carbamoyl phosphate + 2 H+  (cytosol)
   Genes: g.3055.peg.1317

4. N-acetylornithine carbamoyltransferase, EC 2.1.3.9
   N(2)-acetyl-L-ornithine + Carbamoyl phosphate -> N-Acetyl-L-citrulline + phosphate  (cytosol)
   Genes: 706433.3.peg.275

5. L-Erythro-4-Hydroxyglutamate:2-Oxoglutarate Aminotransferase, EC 2.6.1.1
   2-Oxoglutarate + erythro-4-hydroxy-L-glutamate(1-) -> 4-hydroxy-2-oxoglutarate(2-) + L-glutamate  (cytosol)
   Genes: g.3055.peg.238 or g.3055.peg.333

6. 2-dehydro-3-deoxy-phosphogluconate aldolase, EC 4.1.2.14
   4-hydroxy-2-oxoglutarate(2-) <-> glyoxylate + Pyruvate  (cytosol)
   Genes: ((g.3055.peg.1569 or g.3055.peg.1560) and (g.3055.peg.1560 or g.3055.peg.1569)) or ((g.3055.peg.1569 or g.3055.peg.1560))

7. gamma-glutamyl-gamma aminobutyric acid dehydrogenase, EC 1.2.1.-
   gamma-glutamyl-gamma-butyraldehyde + H2O + NADP+ <-> gamma-glutamyl-gamma aminobutyric acid + 2 H+ + NADPH  (cytosol)
   Genes: g.3055.peg.804

8. Gamma-glutamyl-gamma aminobutyric acid dehydrogenase, NAD, EC 1.2.1.-
   gamma-glutamyl-gamma-butyraldehyde + H2O + NAD+ <-> gamma-glutamyl-gamma aminobutyric acid + 2 H+ + NADH  (cytosol)
   Genes: g.3055.peg.804

9. methylthioadenosine nucleosidase, EC 3.2.2.16
   5-Methylthioadenosine + H2O -> 5-Methylthio-D-ribose + Adenine  (cytosol)
   Genes: (g.3055.peg.420) and (g.3055.peg.420)

10. 5-Methylthioribose-1-Phosphate Isomerase, EC 5.3.1.23
   5-Methylthio-5-deoxy-D-ribose 1-phosphate <-> 5-Methylthio-5-deoxy-D-ribulose 1-phosphate  (cytosol)
   Genes: g.3055.peg.1254

11. ornithine transaminase, EC 2.6.1.13
   2-Oxoglutarate + Ornithine -> L-Glutamate 5-semialdehyde + L-glutamate  (cytosol)

12. Succinylarginine dihydrolase, EC 2.6.1.69
   2 H2O + 2 H+ + N2-Succinyl-L-arginine -> CO2 + 2 Ammonium + N2-Succinyl-L-ornithine  (cytosol)
   Genes: g.3055.peg.1712

13. Spermidine acetyltransferase, EC 2.3.1.57
   Acetyl-CoA + Spermidine -> N(1)-acetylspermidinium(2+) + CoA + H+  (cytosol)
   Genes: g.3055.peg.1507

14. Spermidine acetyltransferase (N8), EC 2.3.1.57, 2.6.1.29
   Acetyl-CoA + Spermidine -> CoA + H+ + N(8)-acetylspermidinium(2+)  (cytosol)
   Genes: g.3055.peg.1507